One subsystem of AGORA2 Salmonella enterica subsp enterica serovar Muenchen str 2009K 0951, a genome-scale metabolic model of Salmonella enterica subsp enterica serovar Muenchen str 2009K 0951, version 2.01: 6 reactions and 8 genes.

1. CMP-N-acetylneuraminate:alpha-N-acetylneuraminyl-2,3-beta-D-galactoside alpha-2,8-N-acetylneuraminyltransferase
   CMP-N-acetyl-beta-neuraminate(2-) + alpha-N-acetylneuraminosyl-(2->3)-beta-D-galactosyl-(1->4)-beta-D-glucosylceramide(1-) <-> CMP + GD3 + proton  (cytosol)
   Genes: L097_RS09465 or WP_000348074.1

2. CMP-N-acetylneuraminate:alpha-N-acetylneuraminyl-2,3-beta-D-galactoside alpha-2,8-N-acetylneuraminyltransferase
   alpha-N-Acetylneuraminyl-2,3-beta-D-galactosyl-R + CMP-N-acetyl-beta-neuraminate(2-) <-> alpha-N-Acetylneuraminyl-2,8-alpha-N-acetylneuraminyl-2,3-beta-D- galactosyl-R + CMP + proton  (cytosol)
   Genes: L097_RS09465 or WP_000348074.1

3. Acylneuraminyl hydrolase
   N-acetylneuraminate + GT1b <-> GQ1 + Water  (cytosol)
   Genes: WP_023198085.1 or WP_023197831.1 or L097_RS00200

4. Acylneuraminyl hydrolase
   N-acetylneuraminate + D-galactosyl-N-acylsphingosine + proton <-> N-Acetylneuraminyl-Galactosylceramide + Water  (cytosol)
   Genes: WP_023198085.1 or L097_RS00200 or WP_023197831.1

5. Dolichyl-beta-D-mannosyl-phosphate dolichylphosphohydrolase
   Dolichyl phosphate D-mannose, human liver homolog + 10 Water <-> dolichyl phosphate(2-) + 10 proton + 10 D-Mannose  (cytosol)
   Genes: WP_000595626.1

6. UDP-alpha-D-galactose:D-galactosyl-(1->4)-beta-D-glucosyl-R 3-beta-galactosyltransferase
   D-Galactosyl-1,4-beta-D-glucosyl-R + UDP-D-galactose(2-) <-> D-Galactosyl-1,3-beta-D-galactosyl-1,4-beta-D-glucosyl-R + proton + UDP  (cytosol)
   Genes: WP_000741217.1 or L097_RS17775

Subsystem: N-glycan degradation